O-Antigen nucleotide sugar biosynthesis - Clostridium perfringens 13
KEGG pathway cpe00541
Organism: Clostridium perfringens 13 (Prokaryotes > Bacteria > Clostridia > Clostridium)
Genes are placed on KEGG's reference pathway by orthology. The organism may not use every step.
Class: Metabolism > Glycan biosynthesis and metabolism

dTDP-L-Rha biosynthesis, Glc-1P => dTDP-L-Rha (module M00793, complete in this genome):
Step 1: D-Glucose 1-phosphate => dTDP-glucose. dTTP + D-Glucose 1-phosphate <=> Diphosphate + dTDP-glucose (R02328, EC 2.7.7.24). Catalysed by glucose-1-phosphate thymidylyltransferase: CPE0616.
Step 2: dTDP-glucose => dTDP-4-oxo-6-deoxy-D-glucose. dTDP-glucose <=> dTDP-4-oxo-6-deoxy-D-glucose + H2O (R06513, EC 4.2.1.46). Catalysed by dTDP-glucose 4,6-dehydratase: CPE0619.
Step 3: dTDP-4-oxo-6-deoxy-D-glucose <=> dTDP-4-dehydro-beta-L-rhamnose (R06514, EC 5.1.3.13). Catalysed by dTDP-4-dehydrorhamnose 3,5-epimerase: CPE0617.
Step 4: dTDP-4-dehydro-beta-L-rhamnose => dTDP-L-rhamnose. dTDP-L-rhamnose + NADP+ <=> dTDP-4-dehydro-beta-L-rhamnose + NADPH + H+ (R02777, EC 1.1.1.133). Catalysed by dTDP-4-dehydrorhamnose reductase: CPE0618.

Further reactions:
- UDP-glucose => UDP-glucuronate. UDP-glucose + H2O + 2 NAD+ <=> UDP-glucuronate + 2 NADH + 2 H+ (R00286, EC 1.1.1.22). Catalysed by UDPglucose 6-dehydrogenase: CPE0494.
- UDP-N-acetyl-alpha-D-glucosamine <=> UDP-N-acetyl-D-mannosamine (R00420, EC 5.1.3.14). Catalysed by UDP-N-acetylglucosamine 2-epimerase (non-hydrolysing): CPE2196.
- D-Mannose 1-phosphate <=> GDP-mannose. GTP + D-Mannose 1-phosphate <=> Diphosphate + GDP-mannose (R00885, EC 2.7.7.13). Catalysed by mannose-1-phosphate guanylyltransferase: CPE0495, CPE2308.
- N-Acetylneuraminate => N-Acetyl-D-mannosamine. N-Acetylneuraminate <=> N-Acetyl-D-mannosamine + Pyruvate (R01811, EC 4.1.3.3). Catalysed by N-acetylneuraminate lyase: CPE0185.
- D-Glucose 1-phosphate <=> UDP-glucose. UTP + D-Glucose 1-phosphate <=> Diphosphate + UDP-glucose (R00289, EC 2.7.7.9). Catalysed by UTP--glucose-1-phosphate uridylyltransferase: CPE0506, CPE0510.
- N-Acetyl-alpha-D-glucosamine 1-phosphate => UDP-N-acetyl-alpha-D-glucosamine. UTP + N-Acetyl-alpha-D-glucosamine 1-phosphate <=> Diphosphate + UDP-N-acetyl-alpha-D-glucosamine (R00416, EC 2.7.7.23). Catalysed by bifunctional UDP-N-acetylglucosamine pyrophosphorylase / glucosamine-1-phosphate N-acetyltransferase: CPE2490.

Compounds on the reference map, across all species:
UDP-glucose; UDP-N-acetyl-alpha-D-glucosamine; GDP-mannose; D-Glucose 1-phosphate; CMP-N-acetylneuraminate; UDP-glucuronate; D-Ribulose 5-phosphate; UDP-N-acetyl-D-galactosamine; N-Acetylneuraminate; D-Mannose 6-phosphate; GDP-L-fucose; CDP-glucose; D-Mannose 1-phosphate; N-Acetyl-D-mannosamine; dTDP-4-dehydro-beta-L-rhamnose; dTDP-glucose; Ferricytochrome b5; Ferrocytochrome b5; D-Arabinose 5-phosphate; UDP-N-acetyl-D-mannosamine; 3-Deoxy-D-manno-octulosonate; CDP-4-dehydro-6-deoxy-D-glucose; GDP-4-dehydro-6-deoxy-D-mannose; CDP-abequose; UDP-L-rhamnose; UDP-L-iduronate; GDP-6-deoxy-D-talose; GDP-6-deoxy-D-mannose; dTDP-6-deoxy-beta-L-talose; dTDP-L-rhamnose; N-Glycoloyl-neuraminate; CDP-3,6-dideoxy-D-glucose; CDP-3,6-dideoxy-D-mannose; CMP-N-glycoloylneuraminate; UDP-4-dehydro-6-deoxy-D-glucose; CMP-3-deoxy-D-manno-octulosonate; N-Acetyl-D-mannosamine 6-phosphate; dTDP-4-amino-4,6-dideoxy-D-glucose; CDP-4-dehydro-3,6-dideoxy-D-glucose; dTDP-4-amino-4,6-dideoxy-D-galactose; 3-Deoxy-D-manno-octulosonate 8-phosphate; N-Acetyl-alpha-D-glucosamine 1-phosphate; UDP-N-acetyl-2-amino-2-deoxy-D-glucuronate; UDP-2-acetamido-4-dehydro-2,6-dideoxyglucose; UDP-2-acetamido-4-amino-2,4,6-trideoxy-alpha-D-glucose; Sedoheptulose 7-phosphate; dTDP-4-acetamido-4,6-dideoxy-D-glucose; UDP-N-acetyl-D-mannosaminouronate; N-Acetylneuraminate 9-phosphate; ADP-D-glycero-beta-D-manno-heptose; ADP-L-glycero-beta-D-manno-heptose; dTDP-D-fucose; D-glycero-beta-D-manno-Heptose 7-phosphate; D-glycero-beta-D-manno-Heptose 1-phosphate; D-glycero-beta-D-manno-Heptose 1,7-bisphosphate; dTDP-4-oxo-6-deoxy-D-glucose; dTDP-3-oxo-6-deoxy-D-glucose; dTDP-3-amino-3,6-dideoxy-D-glucose; UDP-N-acetyl-D-galactosaminuronic acid; UDP-L-Ara4N; UDP-L-Ara4FN; UDP-L-Ara4O; Undecaprenyl phosphate alpha-L-Ara4FN; Undecaprenyl phosphate alpha-L-Ara4N; CDP-4-dehydro-3,6-dideoxy-D-glucose epimer; CDP-ascarylose; UDP-4-keto-rhamnose; UDP-2,3-diacetamido-2,3-dideoxy-alpha-D-glucuronate; UDP-2,3-diacetamido-2,3-dideoxy-alpha-D-mannuronate; UDP-2-acetamido-2,6-dideoxy-beta-L-arabino-hexos-4-ulose; D-glycero-alpha-D-manno-Heptose 7-phosphate; D-glycero-alpha-D-manno-Heptose 1,7-bisphosphate; D-glycero-alpha-D-manno-Heptose 1-phosphate; GDP-D-glycero-alpha-D-manno-heptose; dTDP-3-amino-3,6-dideoxy-alpha-D-galactopyranose; dTDP-3-dehydro-6-deoxy-alpha-D-galactopyranose; UDP-4-amino-4,6-dideoxy-N-acetyl-beta-L-altrosamine; UDP-2,4-bis(acetamido)-2,4,6-trideoxy-beta-L-altropyranose; 2,4-Bis(acetamido)-2,4,6-trideoxy-beta-L-altropyranose; Pseudaminic acid; CMP-pseudaminic acid; dTDP-3-acetamido-3,6-dideoxy-alpha-D-galactopyranose; UDP-N,N'-diacetylbacillosamine; UDP-2-acetamido-3-amino-2,3-dideoxy-alpha-D-glucuronate; UDP-2-acetamido-2-deoxy-alpha-D-ribo-hex-3-uluronate; dTDP-4-acetamido-4,6-dideoxy-alpha-D-galactose; N,N'-Diacetyllegionaminate; CMP-N,N'-diacetyllegionaminate; 2,4-Diacetamido-2,4,6-trideoxy-D-mannopyranose; GDP-4-dehydro-3,6-dideoxy-alpha-D-mannose; GDP-beta-L-colitose; GDP-4-amino-4,6-dideoxy-alpha-D-mannose; GDP-4-acetamido-4,6-dideoxy-alpha-D-mannose; dTDP-alpha-D-fucofuranose; UDP-2-acetamido-2,6-dideoxy-beta-L-talose; UDP-2-acetamido-2,6-dideoxy-beta-L-lyxo-4-hexulose; UDP-N-acetyl-beta-L-fucosamine; 3-Deoxy-D-glycero-D-galacto-non-2-ulopyranosonate; 3-Deoxy-D-glycero-D-galacto-non-2-ulopyranosonate 9-phosphate; CMP-3-deoxy-D-glycero-D-galacto-non-2-ulopyranosonate; UDP-2-acetamido-2-deoxy-alpha-D-galacturonamide; UDP-2,3-dideoxy-2-acetamido-3-acetamidino-alpha-D-mannuronic acid; UDP-2-acetamido-4-(D-alanylamino)-2,4,6-trideoxy-alpha-D-glucopyranose; UDP-2-acetamido-4-(D-alanylamino)-2,4,6-trideoxy-alpha-D-mannopyranose; 2-Acetamido-4-(D-alanylamino)-2,4,6-trideoxy-D-mannopyranose; 5-N-Acetyl-7-N-(D-alanyl)-legionaminic acid; CMP-5-N-acetyl-7-N-(D-alanyl)-legionaminic acid; UDP-2,4-diacetamido-2,4,6-trideoxy-beta-L-idose; UDP-2,4-diacetamido-2,4,6-trideoxy-beta-L-gulose; 2,4-Diacetamido-2,4,6-trideoxy-beta-L-gulose; 5,7-Diacetamido-3,5,7,9-tetradeoxy-L-glycero-D-galacto-non-2-ulosonic acid; CMP-5,7-diacetamido-3,5,7,9-tetradeoxy-L-glycero-D-galacto-non-2-ulosonic acid; dTDP-3-acetamido-3,6-dideoxy-alpha-D-glucose; UDP-2-acetamido-2,6-dideoxy-alpha-D-galactose; UDP-2-acetamido-2,6-dideoxy-alpha-D-glucose; UDP-2,6-dideoxy-2-acetamidino-beta-L-galactose; UDP-4-amino-4,6-dideoxy-N-acetyl-beta-L-idosamine; GDP-N-formyl-alpha-D-perosamine; UDP-2-acetamido-4-amino-2,4,6-trideoxy-D-galactose; UDP-2-acetamido-2-deoxy-L-altruronic acid; UDP-N-acetyl-alpha-D-xylosamine; UDP-yelosamine

Modules complete in this genome:
- dTDP-L-Rha biosynthesis, Glc-1P => dTDP-L-Rha (M00793)

Related pathways:
- Pentose phosphate pathway; Fructose and mannose metabolism; Amino sugar and nucleotide sugar metabolism
